One subsystem of Ecoli2011-iJO1366 (ankueken/network_reduction_by_balanced_complexes), a genome-scale metabolic model of an organism or community that the file does not name: 4 reactions.
The model file names no subsystems; reactions are grouped by the subsystem or pathway that their identifiers have in BiGG, VMH, KEGG or MetaCyc, so a group may be only a fragment of its pathway.

reaction | equation | compartment | EC | gene rule | PMID
PPK2r_f | ATP C10H12N5O13P3 + Diphosphate -> ADP C10H12N5O10P2 + Inorganic triphosphate | cytosol | - | - | -
PPK2r_b | ADP C10H12N5O10P2 + Inorganic triphosphate -> ATP C10H12N5O13P3 + Diphosphate | cytosol | - | - | -
PPKr_f | ATP C10H12N5O13P3 + Phosphate -> ADP C10H12N5O10P2 + Diphosphate | cytosol | - | - | -
PPKr_b | ADP C10H12N5O10P2 + Diphosphate -> ATP C10H12N5O13P3 + Phosphate | cytosol | - | - | -

Subsystem: Respiration